SRR9206367.asm1 (Gibbons-Lab/2021_microbiome_course_data): PHAs Metabolism
Organism: an organism or community that the file does not name
72 reactions and 3 genes.
The model file names no subsystems; reactions are grouped by the subsystem or pathway that their identifiers have in BiGG, VMH, KEGG or MetaCyc, so a group may be only a fragment of its pathway.

reaction | equation | compartment | EC | gene rule | PMID
3HAACOAT80: 3 Hydroxyacyl ACPCoA Transacylase | (R)-3-Hydroxyoctanoyl-[acyl-carrier protein] + Coenzyme A ⇌ Acyl carrier protein + (R)-Hydroxyoctanoyl-CoA | cytosol | - | - | -
RECOAH3: 3 hydroxyacyl Coa dehydratase   3R  3 hydroxyoctanoyl CoA | (R)-Hydroxyoctanoyl-CoA ⇌ H2O + Trans-Oct-2-enoyl-CoA | cytosol | - | - | -
RHACOAE80: R hydroxy acyl CoA thioesterase  C80 | (R)-Hydroxyoctanoyl-CoA + H2O → 3 hydroxyoctanoic acid + Coenzyme A + H+ | cytosol | - | - | -
ACSPHAC80: R 3 Hydroxyacid Acyl CoA Synthetase  C80 | 3 hydroxyoctanoic acid + ATP + Coenzyme A → (R)-Hydroxyoctanoyl-CoA + AMP + Diphosphate | cytosol | - | k141_23_73 or k141_53_28 | -
RHACOAR80: 3R  3 Hydroxyacyl CoANADP oxidoreductase | 3-Oxooctanoyl-CoA + H+ + Nicotinamide adenine dinucleotide phosphate - reduced ⇌ (R)-Hydroxyoctanoyl-CoA + Nicotinamide adenine dinucleotide phosphate | cytosol | 1.1.1.36 | k141_35_171 | -
ACSPHAC40: R 3 Hydroxyacid Acyl CoA Synthetase  C40 | ATP + (R)-3-Hydroxybutanoate + Coenzyme A → (R)-3-Hydroxybutyryl-CoA + AMP + Diphosphate | cytosol | - | k141_23_73 or k141_53_28 | -
RHACOAR100: 3R  3 Hydroxyacyl CoANADP oxidoreductase | 3-Oxodecanoyl-CoA + H+ + Nicotinamide adenine dinucleotide phosphate - reduced ⇌ (R)-Hydroxydecanoyl-CoA + Nicotinamide adenine dinucleotide phosphate | cytosol | 1.1.1.36 | k141_35_171 | -
RHACOAE100: R hydroxy acyl CoA thioesterase  C100 | (R)-Hydroxydecanoyl-CoA + H2O → 3 hydroxydecanoic acid + Coenzyme A + H+ | cytosol | - | - | -
ACSPHAC100: R 3 Hydroxyacid Acyl CoA Synthetase  C100 | 3 hydroxydecanoic acid + ATP + Coenzyme A → (R)-Hydroxydecanoyl-CoA + AMP + Diphosphate | cytosol | - | k141_23_73 or k141_53_28 | -
RHACOAR120: R  Hydroxyacyl CoANADP oxidoreductase | 3-Oxododecanoyl-CoA + H+ + Nicotinamide adenine dinucleotide phosphate - reduced ⇌ (R)-3-Hydroxydodecanoyl-CoA + Nicotinamide adenine dinucleotide phosphate | cytosol | - | k141_35_171 | -
RHACOAE120: R hydroxy acyl CoA thioesterase  C120 | (R)-3-Hydroxydodecanoyl-CoA + H2O → 3 Hydroxydodecanoic acid + Coenzyme A + H+ | cytosol | - | - | -
ACSPHAC120: R 3 Hydroxyacid Acyl CoA Synthetase  C120 | 3 Hydroxydodecanoic acid + ATP + Coenzyme A → (R)-3-Hydroxydodecanoyl-CoA + AMP + Diphosphate | cytosol | - | k141_23_73 or k141_53_28 | -
RHACOAR121d5: R  Hydroxyacyl CoANADP oxidoreductase | 3 oxo 5Z dodedecenyl CoA + H+ + Nicotinamide adenine dinucleotide phosphate - reduced ⇌ (R)-Hydroxydodecanoyl-5-en-CoA + Nicotinamide adenine dinucleotide phosphate | cytosol | - | k141_35_171 | -
RHACOAE121: R hydroxy acyl CoA thioesterase  C121 | (R)-Hydroxydodecanoyl-5-en-CoA + H2O → 3 Hydroxydodecanoic 5 en acid + Coenzyme A + H+ | cytosol | - | - | -
ACSPHAC121: R 3 Hydroxyacid Acyl CoA Synthetase  C121 | 3 Hydroxydodecanoic 5 en acid + ATP + Coenzyme A → (R)-Hydroxydodecanoyl-5-en-CoA + AMP + Diphosphate | cytosol | - | k141_23_73 or k141_53_28 | -
RHACOAR121d6: R  Hydroxyacyl CoANADP oxidoreductase | 3 oxo 6Z dodedecenyl CoA + H+ + Nicotinamide adenine dinucleotide phosphate - reduced ⇌ 3 hydroxy 6Z dodedecenyl CoA + Nicotinamide adenine dinucleotide phosphate | cytosol | - | k141_35_171 | -
RHACOAE121d6: R hydroxy acyl CoA thioesterase  C121d6 | 3 hydroxy 6Z dodedecenyl CoA + H2O → 3 Hydroxydodecanoic 6 en acid + Coenzyme A + H+ | cytosol | - | - | -
ACSPHAC121d6: R 3 Hydroxyacid Acyl CoA Synthetase  C121d6 | 3 Hydroxydodecanoic 6 en acid + ATP + Coenzyme A → 3 hydroxy 6Z dodedecenyl CoA + AMP + Diphosphate | cytosol | - | k141_23_73 or k141_53_28 | -
RHACOAR140: 3R  3 Hydroxyacyl CoANADP oxidoreductase | 3-Oxotetradecanoyl-CoA + H+ + Nicotinamide adenine dinucleotide phosphate - reduced ⇌ (R)-3-hydroxytetradecanoyl-coa + Nicotinamide adenine dinucleotide phosphate | cytosol | 1.1.1.36 | k141_35_171 | -
RHACOAE140: R hydroxy acyl CoA thioesterase  C140 | (R)-3-hydroxytetradecanoyl-coa + H2O → 3 Hydroxytetradecanoic acid + Coenzyme A + H+ | cytosol | - | - | -
ACSPHAC140: R 3 Hydroxyacid Acyl CoA Synthetase  C140 | 3 Hydroxytetradecanoic acid + ATP + Coenzyme A → (R)-3-hydroxytetradecanoyl-coa + AMP + Diphosphate | cytosol | - | k141_23_73 or k141_53_28 | -
RHACOAR141d5: R  Hydroxyacyl CoANADP oxidoreductase | 3 oxo 5Z tetradecenyl CoA + H+ + Nicotinamide adenine dinucleotide phosphate - reduced ⇌ 3 hydroxy 5Z tetradecenyl CoA + Nicotinamide adenine dinucleotide phosphate | cytosol | - | k141_35_171 | -
RHACOAE141d5: R hydroxy acyl CoA thioesterase  C141 | 3 hydroxy 5Z tetradecenyl CoA + H2O → 3 hydroxy 5Z tetradecenic acid + Coenzyme A + H+ | cytosol | - | - | -
ACSPHAC141d5: R 3 Hydroxyacid Acyl CoA Synthetase  C141 | 3 hydroxy 5Z tetradecenic acid + ATP + Coenzyme A → 3 hydroxy 5Z tetradecenyl CoA + AMP + Diphosphate | cytosol | - | k141_23_73 or k141_53_28 | -
RHACOAR141d7: R  Hydroxyacyl CoANADP oxidoreductase | 3 oxo 7Z tetradecenyl CoA + H+ + Nicotinamide adenine dinucleotide phosphate - reduced ⇌ (R)-3-hydroxy-cis-myristol-7-eoyl-CoA + Nicotinamide adenine dinucleotide phosphate | cytosol | - | k141_35_171 | -
RHACOAE141: R hydroxy acyl CoA thioesterase  C141 | (R)-3-hydroxy-cis-myristol-7-eoyl-CoA + H2O → 3 hydroxy cis myristol 7 en + Coenzyme A + H+ | cytosol | - | - | -
ACSPHAC141: R 3 Hydroxyacid Acyl CoA Synthetase  C141 | 3 hydroxy cis myristol 7 en + ATP + Coenzyme A → (R)-3-hydroxy-cis-myristol-7-eoyl-CoA + AMP + Diphosphate | cytosol | - | k141_23_73 or k141_53_28 | -
RHACOAR142: R  Hydroxyacyl CoANADP oxidoreductase | 3 oxo 5Z 8Z tetradec dienyl CoA + H+ + Nicotinamide adenine dinucleotide phosphate - reduced ⇌ 3 hydroxy 5Z 8Z tetradecedienyl CoA + Nicotinamide adenine dinucleotide phosphate | cytosol | - | k141_35_171 | -
RHACOAE142: R hydroxy acyl CoA thioesterase  C142 | 3 hydroxy 5Z 8Z tetradecedienyl CoA + H2O → 3 hydroxy 5Z 8Z tetradecedienic acid + Coenzyme A + H+ | cytosol | - | - | -
ACSPHAC142: R 3 Hydroxyacid Acyl CoA Synthetase  C142 | 3 hydroxy 5Z 8Z tetradecedienic acid + ATP + Coenzyme A → 3 hydroxy 5Z 8Z tetradecedienyl CoA + AMP + Diphosphate | cytosol | - | k141_23_73 or k141_53_28 | -
RHACOAR60: 3R  3 Hydroxyacyl CoANADP oxidoreductase | 3-Oxohexanoyl-CoA + H+ + Nicotinamide adenine dinucleotide phosphate - reduced ⇌ (R)-Hydroxyhexanoyl-CoA + Nicotinamide adenine dinucleotide phosphate | cytosol | 1.1.1.36 | k141_35_171 | -
RHACOAE60: R hydroxy acyl CoA thioesterase  C60 | (R)-Hydroxyhexanoyl-CoA + H2O → 3 hydroxyhexanoic acid + Coenzyme A + H+ | cytosol | - | - | -
ACSPHAC60: R 3 Hydroxyacid Acyl CoA Synthetase  C60 | 3 hydroxyhexanoic acid + ATP + Coenzyme A → (R)-Hydroxyhexanoyl-CoA + AMP + Diphosphate | cytosol | - | k141_23_73 or k141_53_28 | -
RHACOAR70: 3R  3 Hydroxyacyl CoANADP oxidoreductase | 3 oxoheptanoyl CoA + H+ + Nicotinamide adenine dinucleotide phosphate - reduced ⇌ 3 Hydroxyheptanoyl CoA + Nicotinamide adenine dinucleotide phosphate | cytosol | - | k141_35_171 | -
RHACOAE70: R hydroxy acyl CoA thioesterase  C70 | 3 Hydroxyheptanoyl CoA + H2O → 3 hydroxyheptanoic acid + Coenzyme A + H+ | cytosol | - | - | -
ACSPHAC70: R 3 Hydroxyacid Acyl CoA Synthetase  C70 | 3 hydroxyheptanoic acid + ATP + Coenzyme A → 3 Hydroxyheptanoyl CoA + AMP + Diphosphate | cytosol | - | k141_23_73 or k141_53_28 | -
RHACOAR90: 3R  3 Hydroxyacyl CoANADP oxidoreductase | 3 Oxononanoyl CoA + H+ + Nicotinamide adenine dinucleotide phosphate - reduced ⇌ 3 Hydroxynonanoyl CoA + Nicotinamide adenine dinucleotide phosphate | cytosol | - | k141_35_171 | -
RHACOAE90: R hydroxy acyl CoA thioesterase  C90 | 3 Hydroxynonanoyl CoA + H2O → 3 hydroxynonanoic acid + Coenzyme A + H+ | cytosol | - | - | -
ACSPHAC90: R 3 Hydroxyacid Acyl CoA Synthetase  C90 | 3 hydroxynonanoic acid + ATP + Coenzyme A → 3 Hydroxynonanoyl CoA + AMP + Diphosphate | cytosol | - | k141_23_73 or k141_53_28 | -
RHACOARP100: R  Hydroxyacyl CoANADP oxidoreductase | 3 Oxophenyldecanoyl CoA + H+ + Nicotinamide adenine dinucleotide phosphate - reduced ⇌ 3 Hydroxyphenyldecanoyl CoA + Nicotinamide adenine dinucleotide phosphate | cytosol | - | k141_35_171 | -
RHACOAEP100: R hydroxy phenyl acyl CoA thioesterase  Phenyl C100 | 3 Hydroxyphenyldecanoyl CoA + H2O → 3 Hydroxy 10 phenyldecanoic acid + Coenzyme A + H+ | cytosol | - | - | -
ACSPHACP100: R 3 Hydroxyacid Acyl CoA Synthetase  Phenyl C100 | 3 Hydroxy 10 phenyldecanoic acid + ATP + Coenzyme A → 3 Hydroxyphenyldecanoyl CoA + AMP + Diphosphate | cytosol | - | k141_23_73 | -
RHACOARP40: R  Hydroxyacyl CoANADP oxidoreductase | 3 Oxophenylbutanoyl CoA + H+ + Nicotinamide adenine dinucleotide phosphate - reduced ⇌ 3 Hydroxyphenylbutanoyl CoA + Nicotinamide adenine dinucleotide phosphate | cytosol | - | k141_35_171 | -
RHACOAEP40: R hydroxy phenyl acyl CoA thioesterase  Phenyl C40 | 3 Hydroxyphenylbutanoyl CoA + H2O → 3 Hydroxyphenylbutanoic acid + Coenzyme A + H+ | cytosol | - | - | -
ACSPHACP40: R 3 Hydroxyacid Acyl CoA Synthetase  Phenyl C40 | 3 Hydroxyphenylbutanoic acid + ATP + Coenzyme A → 3 Hydroxyphenylbutanoyl CoA + AMP + Diphosphate | cytosol | - | k141_23_73 | -
RHACOARP50: R  Hydroxyacyl CoANADP oxidoreductase | 3 Oxophenylpentanoyl CoA + H+ + Nicotinamide adenine dinucleotide phosphate - reduced ⇌ 3 Hydroxyphenylpentanoyl CoA + Nicotinamide adenine dinucleotide phosphate | cytosol | - | k141_35_171 | -
RHACOAEP50: R hydroxy phenyl acyl CoA thioesterase  Phenyl C50 | 3 Hydroxyphenylpentanoyl CoA + H2O → 3 Hydroxy 5 phenylpentanoic acic + Coenzyme A + H+ | cytosol | - | - | -
ACSPHACP50: R 3 Hydroxyacid Acyl CoA Synthetase  Phenyl C50 | 3 Hydroxy 5 phenylpentanoic acic + ATP + Coenzyme A → 3 Hydroxyphenylpentanoyl CoA + AMP + Diphosphate | cytosol | - | k141_23_73 | -
RHACOARP60: R  Hydroxyacyl CoANADP oxidoreductase | 3 Oxophenylhexanoyl CoA + H+ + Nicotinamide adenine dinucleotide phosphate - reduced ⇌ 3 Hydroxyphenylhexanoyl CoA + Nicotinamide adenine dinucleotide phosphate | cytosol | - | k141_35_171 | -
RHACOAEP60: R hydroxy phenyl acyl CoA thioesterase  Phenyl C60 | 3 Hydroxyphenylhexanoyl CoA + H2O → 3 Hydroxy 6 phenylhexanoic acid + Coenzyme A + H+ | cytosol | - | - | -
ACSPHACP60: R 3 Hydroxyacid Acyl CoA Synthetase  Phenyl C60 | 3 Hydroxy 6 phenylhexanoic acid + ATP + Coenzyme A → 3 Hydroxyphenylhexanoyl CoA + AMP + Diphosphate | cytosol | - | k141_23_73 | -
RHACOARP70: R  Hydroxyacyl CoANADP oxidoreductase | 3 Oxophenylheptanoyl CoA + H+ + Nicotinamide adenine dinucleotide phosphate - reduced ⇌ 3 Hydroxyphenylheptanoyl CoA + Nicotinamide adenine dinucleotide phosphate | cytosol | - | k141_35_171 | -
RHACOAEP70: R hydroxy phenyl acyl CoA thioesterase  Phenyl C70 | 3 Hydroxyphenylheptanoyl CoA + H2O → 3 Hydroxy 7 phenylheptanoic acid + Coenzyme A + H+ | cytosol | - | - | -
ACSPHACP70: R 3 Hydroxyacid Acyl CoA Synthetase  Phenyl C70 | 3 Hydroxy 7 phenylheptanoic acid + ATP + Coenzyme A → 3 Hydroxyphenylheptanoyl CoA + AMP + Diphosphate | cytosol | - | k141_23_73 | -
RHACOARP80: R  Hydroxyacyl CoANADP oxidoreductase | 3 Oxophenyloctanoyl CoA + H+ + Nicotinamide adenine dinucleotide phosphate - reduced ⇌ 3 Hydroxyphenyloctanoyl CoA + Nicotinamide adenine dinucleotide phosphate | cytosol | - | k141_35_171 | -
RHACOAEP80: R hydroxy phenyl acyl CoA thioesterase  Phenyl C80 | 3 Hydroxyphenyloctanoyl CoA + H2O → 3 Hydroxy 8 phenyloctanoic acid + Coenzyme A + H+ | cytosol | - | - | -
ACSPHACP80: R 3 Hydroxyacid Acyl CoA Synthetase  Phenyl C80 | 3 Hydroxy 8 phenyloctanoic acid + ATP + Coenzyme A → 3 Hydroxyphenyloctanoyl CoA + AMP + Diphosphate | cytosol | - | k141_23_73 | -
RHACOARP90: R  Hydroxyacyl CoANADP oxidoreductase | 3 Oxophenylnonanoyl CoA + H+ + Nicotinamide adenine dinucleotide phosphate - reduced ⇌ 3 Hydroxyphenylnonanoyl CoA + Nicotinamide adenine dinucleotide phosphate | cytosol | - | k141_35_171 | -
RHACOAEP90: R hydroxy phenyl acyl CoA thioesterase  Phenyl C90 | 3 Hydroxyphenylnonanoyl CoA + H2O → 3 Hydroxy 9 phenylnonanoic acid + Coenzyme A + H+ | cytosol | - | - | -
ACSPHACP90: R 3 Hydroxyacid Acyl CoA Synthetase  Phenyl C90 | 3 Hydroxy 9 phenylnonanoic acid + ATP + Coenzyme A → 3 Hydroxyphenylnonanoyl CoA + AMP + Diphosphate | cytosol | - | k141_23_73 | -
RHACOART60: R  Hydroxyacyl CoANADP oxidoreductase | 3 Oxo 6 acetylthiohexanoyl CoA + H+ + Nicotinamide adenine dinucleotide phosphate - reduced ⇌ 3 Hydroxy 6 acetylthiohexanoyl CoA + Nicotinamide adenine dinucleotide phosphate | cytosol | - | k141_35_171 | -
RHACOAET60: R hydroxy acetylthio acyl CoA thioesterase  Acetylthio C60 | 3 Hydroxy 6 acetylthiohexanoyl CoA + H2O → 3 Hydroxy 6acetylthiohexanoic acid + Coenzyme A + H+ | cytosol | - | - | -
ACSPHACT60: R 3 Hydroxyacid Acyl CoA Synthetase  Acetylthio C60 | 3 Hydroxy 6acetylthiohexanoic acid + ATP + Coenzyme A → 3 Hydroxy 6 acetylthiohexanoyl CoA + AMP + Diphosphate | cytosol | - | k141_23_73 | -
ACSPHAC101: R 3 Hydroxyacid Acyl CoA Synthetase  C101 | 3 Hydroxy 4Z decenic acid + ATP + Coenzyme A → 3 Hydroxy 4Z decenoyl CoA + AMP + Diphosphate | cytosol | - | k141_23_73 or k141_53_28 | -
RHACOAEP101: R hydroxy phenyl acyl CoA thioesterase  C101 | 3 Hydroxy 4Z decenoyl CoA + H2O → 3 Hydroxy 4Z decenic acid + Coenzyme A + H+ | cytosol | - | - | -
ACSPHAC160: R 3 Hydroxyacid Acyl CoA Synthetase  C160 | 3 Hydroxyhexadecanoic acid + ATP + Coenzyme A → 3 Hydroxyhexadecanoyl CoA + AMP + Diphosphate | cytosol | - | k141_23_73 or k141_53_28 | -
RHACOAE160: R hydroxy acyl CoA thioesterase  C160 | 3 Hydroxyhexadecanoyl CoA + H2O → 3 Hydroxyhexadecanoic acid + Coenzyme A + H+ | cytosol | - | - | -
ACSPHAC50: R 3 Hydroxyacid Acyl CoA Synthetase  C50 | 3 Hydroxypentanoic acid + ATP + Coenzyme A → 3 Hydroxpypentoyl CoA + AMP + Diphosphate | cytosol | - | k141_23_73 or k141_53_28 | -
RECOAH8: 3 hydroxyacyl Coa dehydratase   3R  3 hydroxypentanoyl CoA | 3 Hydroxpypentoyl CoA ⇌ H2O + Pent-2-enoyl-CoA | cytosol | - | - | -
RHACOAE50: R hydroxy acyl CoA thioesterase  C50 | 3 Hydroxpypentoyl CoA + H2O → 3 Hydroxypentanoic acid + Coenzyme A + H+ | cytosol | - | - | -
ACSPHACT40: R 3 Hydroxyacid Acyl CoA Synthetase  Acetylthio C40 | 3 Hydroxy 4 acetylthiobutanoic acid + ATP + Coenzyme A → 3 Hydroxy 4 acetylthiobutanyl CoA + AMP + Diphosphate | cytosol | - | k141_23_73 | -
RHACOAET40: R hydroxy acetylthio acyl CoA thioesterase  Acetylthio C40 | 3 Hydroxy 4 acetylthiobutanyl CoA + H2O → 3 Hydroxy 4 acetylthiobutanoic acid + Coenzyme A + H+ | cytosol | - | - | -

Genes: k141_23_73, k141_53_28, k141_35_171